Oxidative Phosphorylation in an organism or community that the file does not name
Subsystem of SRR9220227.asm1 (Gibbons-Lab/2021_microbiome_course_data), a genome-scale metabolic model of an organism or community that the file does not name. It holds 60 reactions and 120 genes.
The model file names no subsystems; reactions are grouped by the subsystem or pathway that their identifiers have in BiGG, VMH, KEGG or MetaCyc, so a group may be only a fragment of its pathway.

reaction | equation | compartment | EC | gene rule | PMID
ATP synthase (four protons for one ATP) (periplasm) | ADP [cytosol] + 4 H+ [periplasm] + Phosphate [cytosol] <=> ATP [cytosol] + H2O [cytosol] + 3 H+ [cytosol] | several | 3.6.3.14 | (k141_439_12 and k141_439_13 and k141_439_14 and k141_439_15 and k141_439_16 and k141_439_17 and k141_439_18 and k141_439_19) or (k141_439_12 and k141_439_13 and k141_439_14 and k141_439_15 and k141_439_16 and k141_439_17 and k141_439_18 and k141_439_19 and k141_439_20) | -
Calcium transport via ABC system | ATP [cytosol] + Calcium [extracellular space] + H2O [cytosol] => ADP [cytosol] + Calcium [cytosol] + H+ [cytosol] + Phosphate [cytosol] | several | 3.6.3.8 | k141_478_42 | -
CYO1b | 2 Ferrocytochrome c C42H53FeN8O6S2 + 0.5 O2 => 2 Ferricytochrome c C42H52FeN8O6S2 + H2O | cytosol | - | k141_671_57 and k141_671_58 | -
Cytochrome oxidase bd (ubiquinol-8: 2 protons) | 2 H+ [cytosol] + 0.5 O2 [cytosol] + Ubiquinol-8 [cytosol] => H2O [cytosol] + 2 H+ [extracellular space] + Ubiquinone-8 [cytosol] | several | - | k141_110_10 or (k141_110_10 and k141_570_24) or (k141_110_10 and k141_110_11 and k141_671_55 and k141_671_56 and k141_671_57 and k141_671_58 and k141_671_59) or (k141_110_10 and k141_570_114 and k141_671_55 and k141_671_56 and k141_671_57 and k141_671_58 and k141_671_59) | -
Cytochrome oxidase bd (ubiquinol-8: 2 protons) (periplasm) | 2 H+ [cytosol] + 0.5 O2 [cytosol] + Ubiquinol-8 [cytosol] => H2O [cytosol] + 2 H+ [periplasm] + Ubiquinone-8 [cytosol] | several | - | (k141_110_10 and k141_110_11) or (k141_570_114 and k141_570_115) or (k141_110_10 and k141_110_11 and k141_110_9) | -
Cytochrome oxidase bo3 (ubiquinol-8: 4 protons) (periplasm) | 4 H+ [cytosol] + 0.5 O2 [cytosol] + Ubiquinol-8 [cytosol] => H2O [cytosol] + 4 H+ [periplasm] + Ubiquinone-8 [cytosol] | several | - | k141_671_56 and k141_671_57 and k141_671_58 and k141_671_59 | -
Cytochrome c oxidase aa3  2 protons1 electron    periplasm | 2 Ferrocytochrome c C42H53FeN8O6S2 [cytosol] + 2 H+ [cytosol] + 0.5 O2 [cytosol] => 2 Ferricytochrome c C42H52FeN8O6S2 [cytosol] + H2O [cytosol] + 2 H+ [periplasm] | several | - | k141_671_57 and k141_671_58 | -
Formate dehydrogenase (quinone-8) (periplasm) | Formate [periplasm] + 2 H+ [cytosol] + Ubiquinone-8 [cytosol] => CO2 [periplasm] + H+ [periplasm] + Ubiquinol-8 [cytosol] | several | - | (k141_400_2 and k141_400_3) or (k141_204_18 and k141_204_19 and k141_204_20) or (k141_204_20 and k141_400_2 and k141_400_3) or (k141_400_2 and k141_400_3 and k141_400_4) | -
Formate dehydrogenase (quinone-8) (periplasm) | Formate [periplasm] + 2 H+ [cytosol] + Ubiquinone-8 [cytosol] => CO2 [cytosol] + H+ [periplasm] + Ubiquinol-8 [cytosol] | several | 1.2.2.1 | (k141_204_18 and k141_204_19 and k141_204_20) or (k141_400_2 and k141_400_3 and k141_400_4) | -
Glycerol-3-phosphate dehydrogenase (ubiquinone-8) | Glycerol 3-phosphate + Ubiquinone-8 => Dihydroxyacetone phosphate + Ubiquinol-8 | cytosol | - | k141_42_96 or (k141_53_222 and k141_53_223) or (k141_53_222 and k141_53_223 and k141_53_224) | -
Glucose dehydrogenase (ubiquinone-8 as acceptor) (periplasm) | D-Glucose [periplasm] + H2O [periplasm] + Ubiquinone-8 [cytosol] => D-Gluconate [periplasm] + H+ [periplasm] + Ubiquinol-8 [cytosol] | several | - | k141_737_12 or k141_864_69 | -
Hydrogenase (ubiquinone-8: 2 protons) (periplasm) | Hydrogen [cytosol] + 2 H+ [cytosol] + Ubiquinone-8 [cytosol] => 2 H+ [periplasm] + Ubiquinol-8 [cytosol] | several | - | (k141_413_16 and k141_413_19) or (k141_570_108 and k141_570_109) or (k141_570_108 and k141_570_109 and k141_570_110) or (k141_413_16 and k141_413_17 and k141_413_18 and k141_413_19) or (k141_244_102 and k141_244_103 and k141_244_104 and k141_244_105 and k141_244_106 and k141_244_107) or (k141_244_102 and k141_244_103 and k141_244_104 and k141_244_106 and k141_244_107 and k141_274_102) | -
D-lactate dehydrogenase | D-Lactate + Ubiquinone-8 => Pyruvate + Ubiquinol-8 | cytosol | - | k141_280_16 or (k141_413_41 and k141_413_42 and k141_413_43) | -
Pyruvate oxidase | H2O + Pyruvate + Ubiquinone-8 => Acetate + CO2 + Ubiquinol-8 | cytosol | - | k141_570_8 | -
L-Lactate dehydrogenase (ubiquinone) | L-Lactate + Ubiquinone-8 => Pyruvate + Ubiquinol-8 | cytosol | 1.1.2.3 | k141_335_52 or (k141_501_61 and k141_501_62 and k141_501_63) | -
NADH dehydrogenase (ubiquinone-8 & 3 protons) (periplasm) | 4 H+ [cytosol] + NADH [cytosol] + Ubiquinone-8 [cytosol] => 3 H+ [periplasm] + NAD+ [cytosol] + Ubiquinol-8 [cytosol] | several | 1.6.5.3 | (k141_53_184 and k141_53_185 and k141_53_186 and k141_53_187 and k141_53_188 and k141_53_190 and k141_53_191 and k141_53_192 and k141_53_193 and k141_53_194 and k141_53_195) or (k141_53_184 and k141_53_185 and k141_53_186 and k141_53_187 and k141_53_188 and k141_53_189 and k141_53_190 and k141_53_191 and k141_53_192 and k141_53_193 and k141_53_194 and k141_53_195 and k141_53_196) | -
NADH dehydrogenase (ubiquinone-8 ) | H+ + NADH + Ubiquinone-8 => NAD+ + Ubiquinol-8 | cytosol | - | k141_270_131 or k141_270_39 or k141_335_157 or k141_53_196 or k141_570_38 or k141_702_30 or (k141_117_7 and k141_53_184 and k141_53_185 and k141_53_186 and k141_53_187 and k141_53_188 and k141_53_189 and k141_53_190 and k141_53_191 and k141_53_192 and k141_53_193 and k141_53_194 and k141_53_195 and k141_53_196) or (k141_270_39 and k141_53_184 and k141_53_185 and k141_53_186 and k141_53_187 and k141_53_188 and k141_53_189 and k141_53_190 and k141_53_191 and k141_53_192 and k141_53_193 and k141_53_194 and k141_53_195 and k141_53_196) | -
NADPH Quinone Reductase (Ubiquinone-8) | H+ + NADPH + Ubiquinone-8 => NADP+ + Ubiquinol-8 | cytosol | - | k141_570_38 or k141_6_11 or k141_849_3 | -
NAD transhydrogenase | NAD+ + NADPH => NADH + NADP+ | cytosol | 1.6.1.1, 1.6.1.2, 1.6.1.3 | k141_117_7 or k141_338_25 or (k141_338_24 and k141_338_25) | -
Nitrate reductase (Ubiquinol-8) | 2 H+ [cytosol] + Nitrate [cytosol] + Ubiquinol-8 [cytosol] => H2O [cytosol] + 2 H+ [extracellular space] + Nitrite [cytosol] + Ubiquinone-8 [cytosol] | several | - | k141_824_63 or (k141_699_3 and k141_699_4 and k141_699_6) | -
Nitrite Reductase (NADH) | 5 H+ + 3 NADH + Nitrite => 2 H2O + 3 NAD+ + Ammonium | cytosol | 1.7.1.15, 1.7.1.4 | k141_42_157 or (k141_42_156 and k141_42_157) | -
Nitrate reductase (Ubiquinol-8) (periplasm) | 2 H+ [cytosol] + Nitrate [cytosol] + Ubiquinol-8 [cytosol] => H2O [cytosol] + 2 H+ [periplasm] + Nitrite [cytosol] + Ubiquinone-8 [cytosol] | several | - | (k141_699_3 and k141_699_4 and k141_699_5 and k141_699_6) or (k141_699_3 and k141_699_4 and k141_699_5 and k141_800_2) or (k141_824_63 and k141_824_64 and k141_824_65 and k141_824_66) | -
Polyphosphate kinase | ATP + Phosphate => ADP + Diphosphate | cytosol | - | k141_274_88 | -
Polyphosphate kinase | ATP + Diphosphate => ADP + Inorganic triphosphate | cytosol | - | k141_274_88 | -
Quinol monooxygenase (Ubiquinol-8) | 2 O2 + Ubiquinol-8 => 2 H+ + 2 Superoxide anion + Ubiquinone-8 | cytosol | - | k141_6_12 | -
Succinate dehyrdogenase | FADH2 + Ubiquinone-8 => FAD + Ubiquinol-8 | cytosol | - | k141_702_26 or (k141_453_10 and k141_453_11 and k141_453_12 and k141_453_9) | -
Succinate dehydrogenase (irreversible) | Ubiquinone-8 + Succinate => Fumarate + Ubiquinol-8 | cytosol | - | (k141_453_10 and k141_453_9) or (k141_453_10 and k141_453_12 and k141_453_9) or (k141_453_10 and k141_453_11 and k141_453_12 and k141_453_9) | -
Tetrathionate Dehydrogenase ubiquinone 8  periplasm | Ubiquinol-8 [cytosol] + Tetrathionate [periplasm] => 2 H+ [periplasm] + Ubiquinone-8 [cytosol] + 2 Thiosulfate [periplasm] | several | - | k141_478_228 | -
Thiosulfate Dehydrogenase menaquinone 8  periplasm | 2 H+ [periplasm] + Menaquinol 8 [cytosol] + Thiosulfate [periplasm] => Hydrogen sulfide [periplasm] + 2 H+ [cytosol] + Menaquinone 8 [cytosol] + Sulfite [periplasm] | several | - | k141_338_93 and k141_338_94 and k141_570_31 | -
Formate Dehydrogenase (menaquinone-8) (periplasm) | Formate [periplasm] + 2 H+ [cytosol] + Menaquinone 8 [cytosol] => CO2 [periplasm] + H+ [periplasm] + Menaquinol 8 [cytosol] | several | - | (k141_400_2 and k141_400_3) or (k141_204_18 and k141_204_19 and k141_204_20) or (k141_204_20 and k141_400_2 and k141_400_3) or (k141_400_2 and k141_400_3 and k141_400_4) | -
Cytochrome oxidase bd (menaquinol-8: 2 protons) (periplasm) | 2 H+ [cytosol] + Menaquinol 8 [cytosol] + 0.5 O2 [cytosol] => H2O [cytosol] + 2 H+ [periplasm] + Menaquinone 8 [cytosol] | several | - | (k141_110_10 and k141_110_11) or (k141_570_114 and k141_570_115) or (k141_110_10 and k141_110_11 and k141_570_23 and k141_570_24) | -
Formate Dehydrogenase (menaquinone-8) (periplasm) | Formate [periplasm] + 2 H+ [cytosol] + Menaquinone 8 [cytosol] => CO2 [cytosol] + H+ [periplasm] + Menaquinol 8 [cytosol] | several | 1.2.2.1 | (k141_204_18 and k141_204_19 and k141_204_20) or (k141_400_2 and k141_400_3 and k141_400_4) | -
Dimethyl sulfoxide reductase (Menaquinol 8) (periplasm) | Dimethyl sulfoxide [periplasm] + Menaquinol 8 [cytosol] => Dimethyl sulfide [periplasm] + H2O [periplasm] + Menaquinone 8 [cytosol] | several | - | k141_249_185 or k141_570_32 or (k141_249_185 and k141_249_186) or (k141_570_31 and k141_570_32) or (k141_570_31 and k141_570_32 and k141_570_33) or (k141_338_10 and k141_338_12 and k141_338_9 and k141_570_32) | -
Glycerol-3-phosphate dehydrogenase (menaquinone-8) | Glycerol 3-phosphate + Menaquinone 8 => Dihydroxyacetone phosphate + Menaquinol 8 | cytosol | - | k141_42_96 or (k141_53_222 and k141_53_223) or (k141_53_222 and k141_53_223 and k141_53_224) | -
Nitrate reductase (Menaquinol-8) | 2 H+ [cytosol] + Menaquinol 8 [cytosol] + Nitrate [cytosol] => H2O [cytosol] + 2 H+ [extracellular space] + Menaquinone 8 [cytosol] + Nitrite [cytosol] | several | - | k141_699_3 and k141_699_4 and k141_699_6 and k141_824_63 | -
Hydrogenase (menaquinone8: 2 protons) (periplasm) | Hydrogen [cytosol] + 2 H+ [cytosol] + Menaquinone 8 [cytosol] => 2 H+ [periplasm] + Menaquinol 8 [cytosol] | several | - | (k141_413_16 and k141_413_19) or (k141_570_108 and k141_570_109) or (k141_570_108 and k141_570_109 and k141_570_110) or (k141_413_16 and k141_413_17 and k141_413_18 and k141_413_19) | -
Nitrate reductase (Menaquinol-8) (periplasm) | 2 H+ [cytosol] + Menaquinol 8 [cytosol] + Nitrate [cytosol] => H2O [cytosol] + 2 H+ [periplasm] + Menaquinone 8 [cytosol] + Nitrite [cytosol] | several | - | (k141_824_63 and k141_824_64) or (k141_824_63 and k141_824_64 and k141_824_66) or (k141_699_3 and k141_699_4 and k141_699_5 and k141_699_6) or (k141_699_3 and k141_699_4 and k141_699_5 and k141_800_2) or (k141_824_63 and k141_824_64 and k141_824_65 and k141_824_66) | -
L-Lactate dehydrogenase (menaquinone) | L-Lactate + Menaquinone 8 => Menaquinol 8 + Pyruvate | cytosol | 1.1.2.3 | k141_335_52 or (k141_501_61 and k141_501_62 and k141_501_63) | -
Quinol monooxygenase (menaquinol 8) | Menaquinol 8 + 2 O2 => 2 H+ + Menaquinone 8 + 2 Superoxide anion | cytosol | - | k141_6_12 | -
NADH dehydrogenase (menaquinone-8 & 0 protons) | H+ + Menaquinone 8 + NADH => Menaquinol 8 + NAD+ | cytosol | - | k141_270_131 or k141_270_39 or k141_335_157 or k141_702_30 or (k141_244_107 and k141_53_185 and k141_53_186 and k141_53_188 and k141_53_189 and k141_53_192 and k141_53_193 and k141_53_194 and k141_53_195 and k141_53_196) or (k141_117_7 and k141_53_184 and k141_53_185 and k141_53_186 and k141_53_187 and k141_53_188 and k141_53_189 and k141_53_190 and k141_53_191 and k141_53_192 and k141_53_193 and k141_53_194 and k141_53_195 and k141_53_196) or (k141_270_39 and k141_53_184 and k141_53_185 and k141_53_186 and k141_53_187 and k141_53_188 and k141_53_189 and k141_53_190 and k141_53_191 and k141_53_192 and k141_53_193 and k141_53_194 and k141_53_195 and k141_53_196) | -
Tetrathionate Dehydrogenase menaquinone 8  periplasm | Menaquinol 8 [cytosol] + Tetrathionate [periplasm] => 2 H+ [periplasm] + Menaquinone 8 [cytosol] + 2 Thiosulfate [periplasm] | several | - | k141_478_228 | -
NADH dehydrogenase (menaquinone-8 & 3 protons) (periplasm) | 4 H+ [cytosol] + Menaquinone 8 [cytosol] + NADH [cytosol] => 3 H+ [periplasm] + Menaquinol 8 [cytosol] + NAD+ [cytosol] | several | 1.6.5.3 | (k141_53_184 and k141_53_185 and k141_53_186 and k141_53_187 and k141_53_188 and k141_53_190 and k141_53_191 and k141_53_192 and k141_53_193 and k141_53_194 and k141_53_195) or (k141_53_184 and k141_53_185 and k141_53_186 and k141_53_187 and k141_53_188 and k141_53_189 and k141_53_190 and k141_53_191 and k141_53_192 and k141_53_193 and k141_53_194 and k141_53_195 and k141_53_196) | -
Trimethylamine N-oxide reductase (menaquinol 8) (periplasm) | H+ [periplasm] + Menaquinol 8 [cytosol] + Trimethylamine N-oxide [periplasm] => H2O [periplasm] + Menaquinone 8 [cytosol] + Trimethylamine [periplasm] | several | - | k141_249_185 or (k141_249_185 and k141_249_186) or (k141_570_131 and k141_570_132) | -
NADPH Quinone Reductase (Menaquinone-8) | H+ + Menaquinone 8 + NADPH => Menaquinol 8 + NADP+ | cytosol | - | k141_270_131 or k141_6_11 or (k141_511_61 and k141_53_189) | -
Thiosulfate Dehydrogenase Demethylmenaquinol 8  periplasm | 2-Demethylmenaquinol 8 [cytosol] + 2 H+ [periplasm] + Thiosulfate [periplasm] => 2-Demethylmenaquinone 8 [cytosol] + Hydrogen sulfide [periplasm] + 2 H+ [cytosol] + Sulfite [periplasm] | several | - | k141_338_93 and k141_338_94 and k141_570_31 | -
Glycerol-3-phosphate dehydrogenase (demethylmenaquinone-8) | 2-Demethylmenaquinone 8 + Glycerol 3-phosphate => 2-Demethylmenaquinol 8 + Dihydroxyacetone phosphate | cytosol | 1.1.99.5 | (k141_53_222 and k141_53_223) or (k141_53_222 and k141_53_223 and k141_53_224) | -
Dimethyl sulfoxide reductase (Demethylmenaquinol 8) (periplasm) | 2-Demethylmenaquinol 8 [cytosol] + Dimethyl sulfoxide [periplasm] => 2-Demethylmenaquinone 8 [cytosol] + Dimethyl sulfide [periplasm] + H2O [periplasm] | several | - | k141_249_185 or k141_570_32 or (k141_249_185 and k141_249_186) or (k141_570_31 and k141_570_32) or (k141_570_31 and k141_570_32 and k141_570_33) | -
Hydrogenase (Demethylmenaquinone-8: 2 protons) (periplasm) | 2-Demethylmenaquinone 8 [cytosol] + Hydrogen [cytosol] + 2 H+ [cytosol] => 2-Demethylmenaquinol 8 [cytosol] + 2 H+ [periplasm] | several | 1.18.99.1 | (k141_413_16 and k141_413_19) or (k141_570_108 and k141_570_109) or (k141_570_108 and k141_570_109 and k141_570_110) or (k141_413_16 and k141_413_17 and k141_413_18 and k141_413_19) | -
Tetrathionate Dehydrogenase Demethylmenaquinol 8 periplasm | 2-Demethylmenaquinol 8 [cytosol] + Tetrathionate [periplasm] => 2-Demethylmenaquinone 8 [cytosol] + 2 H+ [periplasm] + 2 Thiosulfate [periplasm] | several | - | k141_478_228 | -
NADH dehydrogenase (demethylmenaquinone-8 & 3 protons) (periplasm) | 2-Demethylmenaquinone 8 [cytosol] + 4 H+ [cytosol] + NADH [cytosol] => 2-Demethylmenaquinol 8 [cytosol] + 3 H+ [periplasm] + NAD+ [cytosol] | several | 1.6.5.3 | (k141_53_184 and k141_53_185 and k141_53_186 and k141_53_187 and k141_53_188 and k141_53_190 and k141_53_191 and k141_53_192 and k141_53_193 and k141_53_194 and k141_53_195) or (k141_53_184 and k141_53_185 and k141_53_186 and k141_53_187 and k141_53_188 and k141_53_189 and k141_53_190 and k141_53_191 and k141_53_192 and k141_53_193 and k141_53_194 and k141_53_195 and k141_53_196) | -
Trimethylamine N-oxide reductase (demethylmenaquinol 8) (periplasm) | 2-Demethylmenaquinol 8 [cytosol] + H+ [periplasm] + Trimethylamine N-oxide [periplasm] => 2-Demethylmenaquinone 8 [cytosol] + H2O [periplasm] + Trimethylamine [periplasm] | several | - | k141_249_185 or (k141_249_185 and k141_249_186) or (k141_570_131 and k141_570_132) | -
NADH dehydrogenase (demethylmenaquinone-8 & 0 protons) | 2-Demethylmenaquinone 8 + H+ + NADH => 2-Demethylmenaquinol 8 + NAD+ | cytosol | - | k141_270_131 or k141_270_39 or k141_335_157 or k141_702_30 or (k141_244_107 and k141_53_185 and k141_53_186 and k141_53_188 and k141_53_189 and k141_53_192 and k141_53_193 and k141_53_194 and k141_53_195 and k141_53_196) or (k141_117_7 and k141_53_184 and k141_53_185 and k141_53_186 and k141_53_187 and k141_53_188 and k141_53_189 and k141_53_190 and k141_53_191 and k141_53_192 and k141_53_193 and k141_53_194 and k141_53_195 and k141_53_196) or (k141_270_39 and k141_53_184 and k141_53_185 and k141_53_186 and k141_53_187 and k141_53_188 and k141_53_189 and k141_53_190 and k141_53_191 and k141_53_192 and k141_53_193 and k141_53_194 and k141_53_195 and k141_53_196) | -
NADPH Quinone Reductase (2-Demethylmenaquinone-8) | 2-Demethylmenaquinone 8 + H+ + NADPH => 2-Demethylmenaquinol 8 + NADP+ | cytosol | - | k141_6_11 | -
Thiosulfate Dehydrogenase ubiquinone 8  periplasm | 2 H+ [periplasm] + Ubiquinol-8 [cytosol] + Thiosulfate [periplasm] => Hydrogen sulfide [periplasm] + 2 H+ [cytosol] + Ubiquinone-8 [cytosol] + Sulfite [periplasm] | several | - | k141_338_93 and k141_338_94 and k141_570_31 | -
NAD(P) transhydrogenase | 2 H+ [extracellular space] + NADH [cytosol] + NADP+ [cytosol] => 2 H+ [cytosol] + NAD+ [cytosol] + NADPH [cytosol] | several | 1.6.1.1 | k141_117_7 | -
NAD(P) transhydrogenase (periplasm) | 2 H+ [periplasm] + NADH [cytosol] + NADP+ [cytosol] => 2 H+ [cytosol] + NAD+ [cytosol] + NADPH [cytosol] | several | 1.6.1.1 | k141_117_7 or (k141_338_24 and k141_338_25) | -
Thioredoxin reductase (NADPH) | H+ + NADPH + Oxidized thioredoxin => NADP+ + Reduced thioredoxin | cytosol | 1.6.4.5, 1.8.1.9 | k141_274_6 or k141_42_22 or k141_471_16 or k141_570_25 or k141_671_119 or k141_798_1 or (k141_274_6 and k141_570_25) or (k141_42_22 and k141_471_16) or (k141_471_16 and k141_570_25) | -
Trithionate Reductase | Ubiquinol-8 [cytosol] + Trithionate [extracellular space] => 4 H+ [cytosol] + Ubiquinone-8 [cytosol] + Sulfite [extracellular space] + Thiosulfate [extracellular space] | several | - | k141_478_228 | -
Crotonobetainyl-CoA: carnitine CoA transferase | L-Carnitine + Crotonobetainyl-CoA <=> L-Carnitinyl-CoA + Crotonobetaine | cytosol | 2.8.3.21 | k141_702_22 | -
Carnityl-CoA dehydratse | L-Carnitinyl-CoA <=> Crotonobetainyl-CoA + H2O | cytosol | 4.2.1.149 | k141_702_20 | -